Reactions with no subsystem in Salmonella enterica subsp enterica serovar Enteritidis str SL913
Subsystem of AGORA2 Salmonella enterica subsp enterica serovar Enteritidis str SL913, a genome-scale metabolic model of Salmonella enterica subsp enterica serovar Enteritidis str SL913, version 2.01. It holds 34 reactions and 23 genes.

1. ATP synthase (four protons for one ATP), periplasmatic
   ADP [cytosol] + 4 H+ [periplasm] + phosphate [cytosol] -> ATP [cytosol] + H2O [cytosol] + 3 H+ [cytosol]

2. cytochrome oxidase bd (ubiquinol-8: 2 protons), periplasmatic
   2 H+ [cytosol] + 0.5 O2 [cytosol] + Ubiquinol-8 [cytosol] -> H2O [cytosol] + 2 H+ [periplasm] + Ubiquinone-8 [cytosol]

3. formate dehydrogenase (quinone-8: 2 protons), periplasmatic
   Formate [cytosol] + 3 H+ [cytosol] + Ubiquinone-8 [cytosol] -> CO2 [cytosol] + 2 H+ [periplasm] + Ubiquinol-8 [cytosol]

4. Fe2 NAD oxidoreductase
   2 Fe2+ + H+ + NAD+ <-> 2 Fe3+ + NADH  (cytosol)
   Genes: SEEEL913_RS32205
   MetaNetX MNXR7459

5. bio1
   0.0079397 10-Formyltetrahydrofolate + 0.0079397 2-Demethylmenaquinone 8 + 0.0079397 5-Methyltetrahydrofolate + 0.0079397 acyl carrier protein + 0.0018061 Peptidoglycan polymer (n subunits) + 0.0079397 Adenosylcobalamin + 0.26756 L-alanine + 0.0079397 S-Adenosyl-L-methionine + 0.1934 L-arginine + 0.14833 L-asparagine + 0.14833 L-aspartate + 41.2914 ATP + 0.0079397 calcium(2+) + 0.0079397 Chloride + 0.0085871 cardiolipin (tetraoctadecanoyl, n-C18:0) + 0.0085871 cardiolipin (14-methyl-hexadecanoyl, anteiso-C17) + 0.0085871 cardiolipin (15-methyl-hexadecanoyl, iso-C17) + 0.0079397 CoA + 0.0079397 Co2+ + 0.025039 core oligosaccharide lipid A + 0.026124 CTP + 0.0079397 Cu2+ + 0.056954 L-cysteine + 0.012872 dATP + 0.014001 dCTP + 0.014001 dGTP + DNA replication + 0.02504 dTDP-L-rhamnose + 0.012872 dTTP + 0.0079397 FAD + 0.0079397 Fe2+ + 0.0079397 Fe3+ + 0.261 L-glutamine + 0.261 L-glutamate + 0.40933 Glycine + 0.0079397 Reduced glutathione + 0.042403 GTP + 41.257 H+ + 0.081948 L-histidine + 0.27043 L-isoleucine + 0.0079397 potassium + 0.02504 KDO(2)-lipid IV(A) with laurate + 0.34746 L-leucine + 0.3237 L-lysine + 0.1135 L-methionine + 0.0079397 magnesium + 0.0079397 Mn2+ + 0.0079397 Menaquinone 8 + 0.0079397 NAD+ + 0.0079397 NADP+ + 0.0085871 phosphatidylethanolamine (dioctadecanoyl, n-C18:0) + 0.0085871 Phosphatidylethanolamine (14-methyl-hexadecanoyl, anteiso-C17) + 0.0085871 Phosphatidylethanolamine (15-methyl-hexadecanoyl, iso-C17) + 0.0085871 Phosphatidylglycerol (dioctadecanoyl, n-C18:0) + 0.0085871 Phosphatidylglycerol (14-methyl-hexadecanoyl, anteiso-C17) + 0.0085871 Phosphatidylglycerol (15-methyl-hexadecanoyl, iso-C17) + 0.17619 L-phenylalanine + 0.0079397 Protoheme + 0.16103 L-proline + Protein biosynthesis + 0.0079397 Putrescine + 0.0079397 Pyridoxal 5-phosphate + 0.0079397 Ubiquinone-8 + 0.0079397 Riboflavin + RNA transcription + 0.21675 L-serine + 0.0079397 Siroheme + 0.0079397 sulfate + 0.0079397 Spermidine + 0.0079397 5,6,7,8-Tetrahydrofolate + 0.0079397 Thiamine diphosphate + 0.18684 L-threonine + 0.054496 L-tryptophan + 0.11104 L-tyrosine + 0.0018061 Undecaprenyl diphosphate + 0.028225 UTP + 0.30772 L-valine + 0.0079397 Zinc -> 0.0072242 Peptidoglycan polymer (n-1 subunits) + 41.257 ADP + 0.0079397 apoprotein + Produced biomass + 0.0079397 Cobinamide + 0.0079397 5,6-Dimethylbenzimidazole + 45.354 H2O + 41.2491 phosphate + 0.18489 Diphosphate  (cytosol)

6. flavin reductase (NAD), EC 1.5.1.36, 1.5.1.41
   H+ + NADH + Riboflavin -> NAD+ + Reduced riboflavin  (cytosol)
   Genes: SEEEL913_RS37685
   MetaNetX MNXR82867

7. frdo, EC 1.18.1.2
   Reduced ferredoxin + NADP+ -> Oxidized ferredoxin + H+ + NADPH  (cytosol)
   Genes: WP_000796303.1 or SEEEL913_RS28135

8. hydrogenase (ubiquinone-8: 2 protons), periplasmatic
   Hydrogen [cytosol] + 2 H+ [cytosol] + Ubiquinone-8 [cytosol] -> 2 H+ [periplasm] + Ubiquinol-8 [cytosol]

9. NADH dehydrogenase (ubiquinone-8 ), EC 1.6.5.3
   H+ + NADH + Ubiquinone-8 -> NAD+ + Ubiquinol-8  (cytosol)
   Genes: WP_000211053.1 or SEEEL913_RS33190
   MetaNetX MNXR83430

10. NADH dehydrogenase (ubiquinone-8 & 3.5 protons), periplasmatic
   4.5 H+ [cytosol] + NADH [cytosol] + Ubiquinone-8 [cytosol] -> 3.5 H+ [periplasm] + NAD+ [cytosol] + Ubiquinol-8 [cytosol]

11. Nitrate reductase (Ubiquinol-8), periplasmatic
   2 H+ [cytosol] + Nitrate [cytosol] + Ubiquinol-8 [cytosol] -> H2O [cytosol] + 2 H+ [periplasm] + Nitrite [cytosol] + Ubiquinone-8 [cytosol]

12. nitrite Reductase (NADH), EC 1.7.1.15
   5 H+ + 3 NADH + Nitrite -> 2 H2O + 3 NAD+ + Ammonium  (cytosol)
   Genes: 925133.3.1374_51.peg
   MetaNetX MNXR83471

13. Nitrite reductase (NADP), EC 1.7.1.4
   5 H+ + 3 NADPH + Nitrite -> 2 H2O + 3 NADP+ + Ammonium  (cytosol)
   Genes: 925133.3.1374_51.peg
   MetaNetX MNXR83472

14. Cytochrome c nitrite reductase, EC 1.7.2.2
   6 Ferricytochrome c + 2 H2O + Ammonium <-> 6 Ferrocytochrome C + 8 H+ + Nitrite  (cytosol)
   Genes: SEEEL913_RS26190
   MetaNetX MNXR93873

15. Respiratory nitrate reductase, periplasmic (Ubiquinol), periplasmatic
   Nitrate [periplasm] + Ubiquinol-8 [cytosol] -> H2O [periplasm] + Nitrite [periplasm] + Ubiquinone-8 [cytosol]

16. Ammonia-forming cytochrome c nitrite reductase, periplasmic (Menaquinol), periplasmatic
   2 H+ [periplasm] + 3 Menaquinol 8 [cytosol] + Nitrite [periplasm] -> 2 H2O [periplasm] + 3 Menaquinone 8 [cytosol] + Ammonium [periplasm]

17. Hydrogenase (menaquinone8: 2 protons), periplasmatic
   Hydrogen [cytosol] + 2 H+ [cytosol] + Menaquinone 8 [cytosol] -> 2 H+ [periplasm] + Menaquinol 8 [cytosol]

18. Cytochrome oxidase, proton pump (Menaquinol), periplasmatic
   4 H+ [cytosol] + Menaquinol 8 [cytosol] + 0.5 O2 [cytosol] -> H2O [cytosol] + 4 H+ [periplasm] + Menaquinone 8 [cytosol]

19. NADH dehydrogenase (menaquinone-8 & 0 protons), EC 1.6.5.3
   H+ + Menaquinone 8 + NADH -> Menaquinol 8 + NAD+  (cytosol)
   Genes: SEEEL913_RS33190 or WP_000211053.1
   MetaNetX MNXR83428

20. cytochrome oxidase bd (menaquinol-8: 2 protons), periplasmatic
   2 H+ [cytosol] + Menaquinol 8 [cytosol] + 0.5 O2 [cytosol] -> H2O [cytosol] + 2 H+ [periplasm] + Menaquinone 8 [cytosol]

21. Dimethyl sulfoxide reductase (Menaquinol 8), EC 1.8.5.3
   Dimethyl sulfoxide + Menaquinol 8 -> Dimethyl sulfide + H2O + Menaquinone 8  (cytosol)
   Genes: (SEEEL913_RS32665 or SEEEL913_RS28730 or SEEEL913_RS26340) and (SEEEL913_RS28735 or SEEEL913_RS26345) and (SEEEL913_RS28740 or SEEEL913_RS43830 or SEEEL913_RS26350)
   MetaNetX MNXR26703

22. Dimethyl sulfoxide reductase (Menaquinol), periplasmatic
   Dimethyl sulfoxide [periplasm] + Menaquinol 8 [cytosol] -> Dimethyl sulfide [periplasm] + H2O [periplasm] + Menaquinone 8 [cytosol]

23. Nitrate reductase (Menaquinol-8), periplasmatic
   2 H+ [cytosol] + Menaquinol 8 [cytosol] + Nitrate [cytosol] -> H2O [cytosol] + 2 H+ [periplasm] + Menaquinone 8 [cytosol] + Nitrite [cytosol]

24. Respiratory nitrate reductase, periplasmic (Menaquinol), periplasmatic
   Menaquinol 8 [cytosol] + Nitrate [periplasm] -> H2O [periplasm] + Menaquinone 8 [cytosol] + Nitrite [periplasm]

25. Ammonia-forming cytochrome c nitrite reductase, periplasmic (Ubiquinol), periplasmatic
   2 H+ [periplasm] + Nitrite [periplasm] + 3 Ubiquinol-8 [cytosol] -> 2 H2O [periplasm] + Ammonium [periplasm] + 3 Ubiquinone-8 [cytosol]

26. Trimethylamine N-oxide reductase (menaquinol 8), EC 1.6.6.9
   H+ + Menaquinol 8 + Trimethylamine N-oxide -> H2O + Menaquinone 8 + trimethylamine  (cytosol)
   Genes: (SEEEL913_RS32665 or SEEEL913_RS28730 or SEEEL913_RS26340) and (SEEEL913_RS26345 or SEEEL913_RS28735) and (SEEEL913_RS26350 or SEEEL913_RS43830 or SEEEL913_RS28740)
   MetaNetX MNXR26708

27. Trimethylamine N-oxide reductase menaquinol 8 (extracellular) irreversible, periplasmatic
   H+ [periplasm] + Menaquinol 8 [cytosol] + Trimethylamine N-oxide [periplasm] -> H2O [periplasm] + Menaquinone 8 [cytosol] + trimethylamine [periplasm]

28. Trimethylamine N-oxide reductase demethylmenaquinol 8 (extracellular), periplasmatic
   2-Demethylmenaquinol 8 [cytosol] + H+ [periplasm] + Trimethylamine N-oxide [periplasm] <-> 2-Demethylmenaquinone 8 [cytosol] + H2O [periplasm] + trimethylamine [periplasm]

29. Hydrogenase (Demethylmenaquinone-8: 2 protons), EC 1.12.99.6
   2-Demethylmenaquinone 8 + Hydrogen -> 2-Demethylmenaquinol 8  (cytosol)
   Genes: (SEEEL913_RS34415 or SEEEL913_RS31705 or SEEEL913_RS45645) and (SEEEL913_RS45650 or SEEEL913_RS31700 or SEEEL913_RS34400)
   MetaNetX MNXR69268

30. Dimethyl sulfoxide reductase (Demethylmenaquinol 8), EC 1.8.5.3
   2-Demethylmenaquinol 8 + Dimethyl sulfoxide -> 2-Demethylmenaquinone 8 + Dimethyl sulfide + H2O  (cytosol)
   Genes: (SEEEL913_RS43830 or SEEEL913_RS28740 or SEEEL913_RS26350) and (SEEEL913_RS32665 or SEEEL913_RS26340 or SEEEL913_RS28730) and (SEEEL913_RS28735 or SEEEL913_RS26345)
   MetaNetX MNXR26772

31. NADH dehydrogenase (demethylmenaquinone-8 & 0 protons), EC 1.6.5.3
   2-Demethylmenaquinone 8 + H+ + NADH -> 2-Demethylmenaquinol 8 + NAD+  (cytosol)
   Genes: SEEEL913_RS33190 or WP_000211053.1
   MetaNetX MNXR26765

32. Dimethyl sulfoxide reductase (2-demethylmenaquinone), periplasmatic
   2-Demethylmenaquinol 8 [cytosol] + Dimethyl sulfoxide [periplasm] -> 2-Demethylmenaquinone 8 [cytosol] + Dimethyl sulfide [periplasm] + H2O [periplasm]

33. Trimethylamine N-oxide reductase (demethylmenaquinol 8), EC 1.6.6.9
   2-Demethylmenaquinol 8 + H+ + Trimethylamine N-oxide -> 2-Demethylmenaquinone 8 + H2O + trimethylamine  (cytosol)
   Genes: (SEEEL913_RS26345 or SEEEL913_RS28735) and (SEEEL913_RS32665 or SEEEL913_RS26340 or SEEEL913_RS28730) and (SEEEL913_RS28740 or SEEEL913_RS43830 or SEEEL913_RS26350)
   MetaNetX MNXR26771

34. sn-glycerol 3-phosphate:quinone oxidoreductase
   Glycerol 3-phosphate + Chinone <-> Dihydroxyacetone phosphate + Hydroquinone  (cytosol)
   Genes: WP_000448179.1